Biotin metabolism - Erwinia sp. Ejp617
KEGG pathway erj00780
Organism: Erwinia sp. Ejp617 (Prokaryotes > Bacteria > Enterobacteria > Erwinia)
Derived from the reference map by orthology, which does not show that the pathway is active here.
Class: Metabolism > Metabolism of cofactors and vitamins

Biotin biosynthesis, pimeloyl-ACP/CoA => biotin (module M00123, complete in this genome)
(1) Pimeloyl-[acyl-carrier protein] => 8-Amino-7-oxononanoate. Pimeloyl-[acyl-carrier protein] + L-Alanine <=> 8-Amino-7-oxononanoate + Acyl-carrier protein + CO2 (R10124, EC 2.3.1.47). Catalysed by 8-amino-7-oxononanoate synthase: bioF (EJP617_23300).
(2) New starting compound: Pimeloyl-CoA => 8-Amino-7-oxononanoate. Pimeloyl-CoA + L-Alanine <=> 8-Amino-7-oxononanoate + CoA + CO2 (R03210, EC 2.3.1.47). Catalysed by 8-amino-7-oxononanoate synthase: bioF.
(3) 8-Amino-7-oxononanoate => 7,8-Diaminononanoate. S-Adenosyl-L-methionine + 8-Amino-7-oxononanoate <=> S-Adenosyl-4-methylthio-2-oxobutanoate + 7,8-Diaminononanoate (R03231, EC 2.6.1.62). Catalysed by adenosylmethionine---8-amino-7-oxononanoate aminotransferase: bioA (EJP617_23280).
(4) 7,8-Diaminononanoate => Dethiobiotin. ATP + 7,8-Diaminononanoate + CO2 <=> ADP + Orthophosphate + Dethiobiotin (R03182, EC 6.3.3.3). Catalysed by dethiobiotin synthetase: bioD (EJP617_23320), ynfK (EJP617_28760), EJP617_28770.
(5) Dethiobiotin => Biotin. Dethiobiotin + Sulfur donor + 2 S-Adenosyl-L-methionine + 2 e- + 2 H+ <=> Biotin + 2 L-Methionine + 2 5'-Deoxyadenosine (R01078, EC 2.8.1.6). Catalysed by biotin synthase: bioB (EJP617_23290).

Pimeloyl-ACP biosynthesis, BioC-BioH pathway, malonyl-ACP => pimeloyl-ACP (module M00572, partly present)
(1) Malonyl-[acyl-carrier protein] => Malonyl-[acp] methyl ester. S-Adenosyl-L-methionine + Malonyl-[acyl-carrier protein] <=> S-Adenosyl-L-homocysteine + Malonyl-[acp] methyl ester (R09543, EC 2.1.1.197). Catalysed by malonyl-CoA O-methyltransferase: bioC (EJP617_23310).
(2) Malonyl-[acp] methyl ester => 3-Ketoglutaryl-[acp] methyl ester. Malonyl-[acp] methyl ester + Malonyl-[acyl-carrier protein] <=> 3-Ketoglutaryl-[acp] methyl ester + CO2 + Acyl-carrier protein (R10115, EC 2.3.1.179, 2.3.1.41). Catalysed by 3-oxoacyl-[acyl-carrier-protein] synthase I: fabB (EJP617_34770); 3-oxoacyl-[acyl-carrier-protein] synthase II: fabF (EJP617_25770).
(3) 3-Ketoglutaryl-[acp] methyl ester => 3-Hydroxyglutaryl-[acp] methyl ester. 3-Ketoglutaryl-[acp] methyl ester + NADPH + H+ <=> 3-Hydroxyglutaryl-[acp] methyl ester + NADP+ (R10116, EC 1.1.1.100). Catalysed by 3-oxoacyl-[acyl-carrier protein] reductase: fabG (EJP617_25750).
(4) 3-Hydroxyglutaryl-[acp] methyl ester => Enoylglutaryl-[acp] methyl ester. 3-Hydroxyglutaryl-[acp] methyl ester <=> Enoylglutaryl-[acp] methyl ester + H2O (R10117, EC 4.2.1.59). Catalysed by 3-hydroxyacyl-[acyl-carrier-protein] dehydratase: fabZ (EJP617_02080).
(5) Enoylglutaryl-[acp] methyl ester => Glutaryl-[acp] methyl ester. Reaction R10118. No gene is listed for this step.
(6) Glutaryl-[acp] methyl ester => 3-Ketopimeloyl-[acp] methyl ester. Glutaryl-[acp] methyl ester + Malonyl-[acyl-carrier protein] <=> 3-Ketopimeloyl-[acp] methyl ester + CO2 + Acyl-carrier protein (R10119, EC 2.3.1.179, 2.3.1.41). Catalysed by 3-oxoacyl-[acyl-carrier-protein] synthase I: fabB; 3-oxoacyl-[acyl-carrier-protein] synthase II: fabF.
(7) 3-Ketopimeloyl-[acp] methyl ester => 3-Hydroxypimeloyl-[acp] methyl ester. 3-Ketopimeloyl-[acp] methyl ester + NADPH + H+ <=> 3-Hydroxypimeloyl-[acp] methyl ester + NADP+ (R10120, EC 1.1.1.100). Catalysed by 3-oxoacyl-[acyl-carrier protein] reductase: fabG.
(8) 3-Hydroxypimeloyl-[acp] methyl ester => Enoylpimeloyl-[acp] methyl ester. 3-Hydroxypimeloyl-[acp] methyl ester <=> Enoylpimeloyl-[acp] methyl ester + H2O (R10121, EC 4.2.1.59). Catalysed by 3-hydroxyacyl-[acyl-carrier-protein] dehydratase: fabZ.
(9) Enoylpimeloyl-[acp] methyl ester => Pimeloyl-[acyl-carrier protein] methyl ester. Reaction R10122. No gene is listed for this step.
(10) Pimeloyl-[acyl-carrier protein] methyl ester => Pimeloyl-[acyl-carrier protein]. Pimeloyl-[acyl-carrier protein] methyl ester + H2O <=> Pimeloyl-[acyl-carrier protein] + Methanol (R09725, EC 3.1.1.85). Catalysed by pimeloyl-[acyl-carrier protein] methyl ester esterase: bioH (EJP617_09280).

Further reactions
- 8-Amino-7-(carboxyamino)nonanoate => Dethiobiotin. 8-Amino-7-(carboxyamino)nonanoate + ATP <=> Dethiobiotin + ADP + Orthophosphate (R12934, EC 6.3.3.3). Catalysed by dethiobiotin synthetase: bioD, ynfK, EJP617_28770.
- Biotin => Biotinyl-5'-AMP. ATP + Biotin <=> Diphosphate + Biotinyl-5'-AMP (R01074, EC 6.3.4.15). Catalysed by BirA family transcriptional regulator, biotin operon repressor / biotin---[acetyl-CoA-carboxylase] ligase: birA (EJP617_13340).
- Biotinyl-5'-AMP => Holo-[carboxylase]. Biotinyl-5'-AMP + Apo-[carboxylase] <=> AMP + Holo-[carboxylase] (R05145, EC 6.3.4.15). Catalysed by BirA family transcriptional regulator, biotin operon repressor / biotin---[acetyl-CoA-carboxylase] ligase: birA.
- Biotin sulfoxide => Biotin. Biotin sulfoxide + NADPH + H+ <=> Biotin + NADP+ + H2O (R10127, EC 1.-.-.-). Catalysed by biotin/methionine sulfoxide reductase: bisC (EJP617_18170).

Modules complete in this genome
- Biotin biosynthesis, pimeloyl-ACP/CoA => biotin (M00123)
